# Cardiolipin Biosynthesis CL(i-12:0/18:2(9Z,11Z)/i-24:0/i-20:0) (SMP0049442, PW050350)

Organism: Homo sapiens
Category: Disease

## Summary
Cardiolipin (CL) is an important component of the inner mitochondrial membrane where it constitutes about 20% of the total lipid composition. It is essential for the optimal function of numerous enzymes that are involved in mitochondrial energy metabolism. (Wikipedia) Cardiolipin biosynthesis occurs mainly in the mitochondria, but there also exists an alternative synthesis route for CDP-diacylglycerol that takes place in the endoplasmic reticulum. This second route may supplement this pathway. All membrane-localized enzymes are coloured dark green in the image. First, dihydroxyacetone phosphate (or glycerone phosphate) from glycolysis is used by the cytosolic enzyme glycerol-3-phosphate dehydrogenase [NAD(+)] to synthesize sn-glycerol 3-phosphate. Second, the mitochondrial outer membrane enzyme glycerol-3-phosphate acyltransferase esterifies an acyl-group to the sn-1 position of sn-glycerol 3-phosphate to form 1-acyl-sn-glycerol 3-phosphate (lysophosphatidic acid or LPA). Third, the enzyme 1-acyl-sn-glycerol-3-phosphate acyltransferase converts LPA into phosphatidic acid (PA or 1,2-diacyl-sn-glycerol 3-phosphate) by esterifying an acyl-group to the sn-2 position of the glycerol backbone. PA is then transferred to the inner mitochondrial membrane to continue cardiolipin synthesis. Fourth, magnesium-dependent phosphatidate cytidylyltransferase catalyzes the conversion of PA into CDP-diacylglycerol. Fifth, CDP-diacylglycerol--glycerol-3-phosphate 3-phosphatidyltransferase synthesizes phosphatidylglycerophosphate (PGP). Sixth, phosphatidylglycerophosphatase and protein-tyrosine phosphatase dephosphorylates PGP to form phosphatidylglycerol (PG). Last, cardiolipin synthase catalyzes the synthesis of cardiolipin by transferring a phosphatidyl group from a second CDP-diacylglycerol to PG. It requires a divalent metal cation cofactor. Newly synthesized cardiolipins undergo remodeling, a process carried out by the enzyme tafazzin. A mutated tafazzin gene disrupts this post-synthetic remodeling and causes Barth syndrome (BTHS), an X-linked human disease (PMID: 16973164). BTHS patients seem to lack acyl specificity and consequently, many potential cardiolipin species can exist (PMID: 16226238).

## Reactions and transport
1. NADH + Dihydroxyacetone phosphate + Hydrogen Ion => NAD + Glycerol 3-phosphate; enzyme: Glycerol-3-phosphate dehydrogenase [NAD(+)], cytoplasmic (GPD1)
2. Isododecanoyl-CoA + Glycerol 3-phosphate => Coenzyme A + LPA(i-12:0/0:0); enzyme: Glycerol-3-phosphate acyltransferase 1, mitochondrial (GPAM)
3. LPA(i-12:0/0:0) + (9Z,11Z)-Octadecadienoyl-CoA => Coenzyme A + PA(i-12:0/18:2(9Z,11Z)); enzyme: 1-acyl-sn-glycerol-3-phosphate acyltransferase epsilon (AGPAT5)
4. Cytidine triphosphate + PA(i-12:0/18:2(9Z,11Z)) => CDP-DG(i-12:0/18:2(9Z,11Z)) + Pyrophosphate; enzyme: Phosphatidate cytidylyltransferase 2 (CDS2); EC 2.7.7.41
5. CDP-DG(i-12:0/18:2(9Z,11Z)) + Glycerol 3-phosphate => Cytidine monophosphate + PGP(i-12:0/18:2(9Z,11Z)); enzyme: CDP-diacylglycerol--glycerol-3-phosphate 3-phosphatidyltransferase, mitochondrial (PGS1); EC 2.7.8.5
6. PGP(i-12:0/18:2(9Z,11Z)) + Water => PG(i-12:0/18:2(9Z,11Z)) + Phosphate; enzyme: Phosphatidylglycerophosphatase and protein-tyrosine phosphatase 1 (PTPMT1)
7. CDP-DG(i-24:0/i-20:0) + PG(i-12:0/18:2(9Z,11Z)) => Cytidine monophosphate + CL(i-12:0/18:2(9Z,11Z)/i-24:0/i-20:0); enzyme: Cardiolipin synthase (CRLS1)

## Linked pathways
Glycolysis via Dihydroxyacetone phosphate

## Proteins
Phosphatidate cytidylyltransferase 2 (CDS2, O95674); Cardiolipin synthase (CRLS1, Q9UJA2); CDP-diacylglycerol--glycerol-3-phosphate 3-phosphatidyltransferase, mitochondrial (PGS1, Q32NB8); Glycerol-3-phosphate acyltransferase 1, mitochondrial (GPAM, Q9HCL2); Glycerol-3-phosphate dehydrogenase [NAD(+)], cytoplasmic (GPD1, P21695); Phosphatidylglycerophosphatase and protein-tyrosine phosphatase 1 (PTPMT1, Q8WUK0); 1-acyl-sn-glycerol-3-phosphate acyltransferase epsilon (AGPAT5, Q9NUQ2)

## Metabolites
(9Z,11Z)-Octadecadienoyl-CoA; CDP-DG(i-12:0/18:2(9Z,11Z)); CDP-DG(i-24:0/i-20:0); CL(i-12:0/18:2(9Z,11Z)/i-24:0/i-20:0); Coenzyme A; Cytidine monophosphate; Cytidine triphosphate; Dihydroxyacetone phosphate; Glycerol 3-phosphate; Hydrogen Ion; Isododecanoyl-CoA; LPA(i-12:0/0:0); NAD; NADH; PA(i-12:0/18:2(9Z,11Z)); PG(i-12:0/18:2(9Z,11Z)); PGP(i-12:0/18:2(9Z,11Z)); Phosphate; Pyrophosphate; Water

## References
PMID 16678169, PMID 21173190, PMID 22409430, PMID 18238778, PMID 16460752, PMID 24549054, PMID 7772607, PMID 14702039, PMID 17974005